Pathway: Degradation of aromatic compounds - Glaesserella parasuis SH03
KEGG pathway hpas01220
Organism: Glaesserella parasuis SH03 (Prokaryotes > Bacteria > other Gammaproteobacteria > Glaesserella)
Genes are placed on KEGG's reference pathway by orthology. The organism may not use every step.
Class: Pathway map

Reactions:
  Phenol => 4-Hydroxybenzoate. 4-Hydroxybenzoate <=> Phenol + CO2 (R01238, EC 4.1.1.61). Catalysed by flavin prenyltransferase: JL26_04450.
